Nitrogen metabolism in Escherichia coli DEC11B
Subsystem of AGORA2 Escherichia coli DEC11B, a genome-scale metabolic model of Escherichia coli DEC11B, version 2.01. It holds 7 reactions and 6 genes.

1. carbamate hydro-lyase (CBMTHL), EC 4.2.1.104
   Cyanate + H2O -> Carbamate  (cytosol)
   Genes: BD59_RS23035 or WP_000616241.1

2. carbamate hydro-lyase (CBMTHL2), EC 4.2.1.104
   Carbamate + 2 H+ <-> CO2 + Ammonium  (cytosol)
   Genes: BD59_RS23035 or WP_000616241.1

3. Cyanate C-N-lyase (CYNTCNL)
   Cyanate + H+ + Bicarbonate <-> Carbamate + CO2  (cytosol)
   Genes: BD59_RS23035 or WP_000616241.1

4. NADH:hydroxylamine oxidoreductase (HAMNOR)
   H2O + NAD+ + Ammonium <-> 2 H+ + Hydroxylamine + NADH  (cytosol)
   Genes: WP_000458817.1 or BD59_RS20190

5. nitric oxide dioxygenase (NODOx), EC 1.14.12.17
   NADH + 2 Nitric oxide + 2 O2 -> H+ + NAD+ + 2 Nitrate  (cytosol)
   Genes: 868187.3.2986_88.peg

6. nitric oxide dioxygenase (NODOy), EC 1.14.12.17
   NADPH + 2 Nitric oxide + 2 O2 -> H+ + NADP+ + 2 Nitrate  (cytosol)
   Genes: 868187.3.2986_88.peg

7. Ureidoglycolate hydrolase (UGLYCH), EC 3.5.3.19
   H2O + 2 H+ + (-)-Ureidoglycolate -> CO2 + glyoxylate + 2 Ammonium  (cytosol)
   Genes: BD59_RS22255

Genes: BD59_RS23035, WP_000616241.1, WP_000458817.1, BD59_RS20190, 868187.3.2986_88.peg, BD59_RS22255